# Sulfur cycle - Aspergillus luchuensis
KEGG pathway aluc01320
Organism: Aspergillus luchuensis (Eukaryotes > Fungi > Ascomycetes > Eurotiomycetes)
The steps and any description are KEGG's general ones. This genome's genes are matched to them by orthology.
Class: Pathway map

Sulfur is one of the six most common chemical elements CHNOPS that constitute living organisms. This map shows a biogeochemical cycle of sulfur compounds and how different microorganisms are responsible for chemical transformations under different environments including atmospheric, hydrospheric and lithospheric environments. Details of chemical reactions and responsible enzymes are shown in map00920 for Sulfur metabolism. Here chemical transformations are represented by KEGG modules, including sulfur reduction from elemental sulfur to hydrogen sulfide by sulfur-reducing bacteria and archaea, sulfide oxidation from hydrogen sulfide to elemental sulfur by sulfur-oxidizing phototrophs, sulfur oxidataion from thiosulfate to sulfate by sulfur-oxidizing chemotrophs, dissimilatory sulfate reduction by sulfate-reducing bacteria and archaea, and assimilatory sulfate reduction by both prokaryotes and eukaryotes excluding animals.

Assimilatory sulfate reduction, sulfate => H2S (module M00176, complete in this genome):
1. Sulfate => Adenylyl sulfate. ATP + Sulfate <=> Diphosphate + Adenylyl sulfate (R00529, EC 2.7.7.4). Catalysed by sulfate adenylyltransferase: MET3 (AKAW2_80842S).
2. Adenylyl sulfate => 3'-Phosphoadenylyl sulfate. ATP + Adenylyl sulfate <=> ADP + 3'-Phosphoadenylyl sulfate (R00509, EC 2.7.1.25). Catalysed by adenylylsulfate kinase: MET14 (AKAW2_30714A).
3. 3'-Phosphoadenylyl sulfate => Sulfite. Thioredoxin + 3'-Phosphoadenylyl sulfate <=> Thioredoxin disulfide + Sulfite + Adenosine 3',5'-bisphosphate (R02021, EC 1.8.4.8). Catalysed by phosphoadenosine phosphosulfate reductase: AKAW2_80841S.
4. Sulfite => Hydrogen sulfide. Hydrogen sulfide + 3 NADP+ + 3 H2O <=> Sulfite + 3 NADPH + 3 H+ (R00858, EC 1.8.1.2). Catalysed by sulfite reductase (NADPH) flavoprotein alpha-component: AKAW2_80592A; sulfite reductase (NADPH) hemoprotein beta-component: AKAW2_60194A.

Further reactions:
  Hydrogen sulfide => L-Cysteine. O-Acetyl-L-serine + Hydrogen sulfide <=> L-Cysteine + Acetate (R00897, EC 2.5.1.47). Catalysed by cysteine synthase: AKAW2_10907A, AKAW2_70595S; O-acetylhomoserine/O-acetylserine sulfhydrylase: AKAW2_40666A.

Modules complete in this genome:
  Assimilatory sulfate reduction, sulfate => H2S (M00176)
